Path2Models BMID000000141764: Terpenoid backbone biosynthesis
Organism: Pelobacter carbinolicus (strain DSM 2380 / Gra Bd 1)
17 reactions and 12 genes.
The model assigns no subsystems; reactions are grouped by the KEGG pathway of their KEGG reaction, so a group may be only a fragment of its pathway. Arrows are two-way because the pipeline did not curate directions.

1. 1-Deoxy-D-xylulose-5-phosphate pyruvate-lyase (carboxylating) (MNXR1819_i), EC 2.2.1.7
   H(+) + pyruvate + D-glyceraldehyde 3-phosphate <-> CO(2) + 1-deoxy-D-xylulose 5-phosphate(2-)  (intracellular)
   Genes: Pcar_1667
   KEGG R05636

2. 1-Deoxy-D-xylulose-5-phosphate isomeroreductase (MNXR1818_i), EC 1.1.1.267
   H(+) + NADPH + 1-deoxy-D-xylulose 5-phosphate(2-) <-> 2-C-methyl-D-erythritol 4-phosphate(2-) + NADP(+)  (intracellular)
   Genes: Pcar_1915
   KEGG R05688

3. CTP: 2-C-Methyl-D-erythritol 4-phosphate cytidylyltransferase (MNXR3483_i), EC 2.7.7.60
   H(+) + diphosphate(3-) + 4-CDP-2-C-methyl-D-erythritol(2-) <-> H(+) + 2-C-methyl-D-erythritol 4-phosphate(2-) + CTP(3-)  (intracellular)
   Genes: Pcar_0103
   KEGG R05633

4. dimethyallyl diphosphate:NADP+ oxidoreductase (MNXR57608_i), EC 1.17.1.2
   Dimethylallyl diphosphate + H2O + NADP(+) <-> H(+) + NADPH + 1-hydroxy-2-methyl-2-(E)-butenyl 4-diphosphate  (intracellular)
   Genes: Pcar_1883
   KEGG R07219

5. (E)-4-hydroxy-3-methylbut-2-en-1-yl-diphosphate:oxidized ferredoxin oxidoreductase (hydrating) (MNXR57061_i), EC 1.17.7.1
   H(+) + 2-C-methyl-D-erythritol 2,4-cyclic diphosphate(2-) + 2 reduced ferredoxin <-> 2 oxidized ferredoxin + H2O + 1-hydroxy-2-methyl-2-(E)-butenyl 4-diphosphate  (intracellular)
   Genes: Pcar_2368
   KEGG R08689

6. R08210 (MNXR55241_i), EC 1.17.1.2
   Dimethylallyl diphosphate + H2O + NAD(+) <-> H(+) + NADH(2-) + 1-hydroxy-2-methyl-2-(E)-butenyl 4-diphosphate  (intracellular)
   Genes: Pcar_1883
   KEGG R08210

7. isopentenyl-diphosphate:NAD(P)+ oxidoreductase (MNXR57060_i), EC 1.17.1.2
   H2O + NADP(+) + Isopentenyl diphosphate <-> H(+) + NADPH + 1-hydroxy-2-methyl-2-(E)-butenyl 4-diphosphate  (intracellular)
   Genes: Pcar_1883
   KEGG R05884

8. isopentenyl-diphosphate:NAD+ oxidoreductase (MNXR55660_i), EC 1.17.1.2
   H2O + NAD(+) + Isopentenyl diphosphate <-> H(+) + NADH(2-) + 1-hydroxy-2-methyl-2-(E)-butenyl 4-diphosphate  (intracellular)
   Genes: Pcar_1883
   KEGG R08209

9. ATP:4-(Cytidine 5'-diphospho)-2-C-methyl-D-erythritol 2-phosphotransferase (MNXR1102_i), EC 2.7.1.148
   H(+) + 4-CDP-2-C-methyl-D-erythritol 2-phosphate + ADP <-> 4-CDP-2-C-methyl-D-erythritol(2-) + ATP  (intracellular)
   Genes: Pcar_2005
   KEGG R05634

10. 2-Phospho-4-(cytidine 5'-diphospho)-2-C-methyl-D-erythritol CMP-lyase (cyclizing) (MNXR3474_i), EC 4.6.1.12
   4-CDP-2-C-methyl-D-erythritol 2-phosphate <-> 2-C-methyl-D-erythritol 2,4-cyclic diphosphate(2-) + CMP  (intracellular)
   Genes: Pcar_0102
   KEGG R05637

11. GPPSYN-RXN (MNXR55238_i), EC 2.5.1.1, 2.5.1.10, 2.5.1.29
   Dimethylallyl diphosphate + Isopentenyl diphosphate <-> Geranyl diphosphate + diphosphate(3-)  (intracellular)
   Genes: Pcar_1668
   KEGG R01658

12. Geranyl-diphosphate:isopentenyl-diphosphate geranyltrans-transferase (MNXR55607_i), EC 2.5.1.1, 2.5.1.10, 2.5.1.29
   Geranyl diphosphate + Isopentenyl diphosphate <-> diphosphate(3-) + Farnesyl diphosphate  (intracellular)
   Genes: Pcar_1668
   KEGG R02003

13. (2E,6E)-farnesyl-diphosphate:isopentenyl-diphosphate cistransferase (adding 8 isopentenyl units) (MNXR55990_i), EC 2.5.1.31
   Farnesyl diphosphate + 8 Isopentenyl diphosphate <-> 8 diphosphate(3-) + Undecaprenyl diphosphate  (intracellular)
   Genes: Pcar_1917
   KEGG R06447

14. trans,trans-Farnesyl-diphosphate:isopentenyl-diphosphate farnesyltranstransferase (MNXR55435_i), EC 2.5.1.29
   Farnesyl diphosphate + Isopentenyl diphosphate <-> diphosphate(3-) + Geranylgeranyl diphosphate  (intracellular)
   Genes: Pcar_1668
   KEGG R02061

15. (2E,6E)-farnesyl-diphosphate:isopentenyl-diphosphate farnesyltranstransferase (adding 4 isopentenyl units) (MNXR57009_i), EC 2.5.1.30
   Farnesyl diphosphate + 4 Isopentenyl diphosphate <-> 4 diphosphate(3-) + all-trans-Heptaprenyl diphosphate  (intracellular)
   Genes: Pcar_0037
   KEGG R09247

16. (2E,6E)-farnesyl-diphosphate:isopentenyl-diphosphate farnesyltranstransferase (adding 5 isopentenyl units) (MNXR55805_i), EC 2.5.1.90
   Farnesyl diphosphate + 5 Isopentenyl diphosphate <-> 5 diphosphate(3-) + all-trans-Octaprenyl diphosphate  (intracellular)
   Genes: Pcar_1983
   KEGG R09248

17. CAAX protease (MNXR61243_i), EC 3.4.22.-, 3.4.24.84
   H2O + S-Farnesyl protein <-> a peptide + Protein C-terminal S-farnesyl-L-cysteine  (intracellular)
   Genes: Pcar_1393
   KEGG R09845

Genes: Pcar_1667, Pcar_1915, Pcar_0103, Pcar_2005, Pcar_0102, Pcar_2368, Pcar_1883, Pcar_1668, Pcar_1917, Pcar_0037, Pcar_1983, Pcar_1393